A KEGG organism pathway
Organism: Sphingobium sp. CAP-1 (Prokaryotes > Bacteria > Alphaproteobacteria > Sphingobium)
Genes are placed on KEGG's reference pathway by orthology. The organism may not use every step.
Only part of this genome's gene assignments is listed here.

Interactions and regulation (reference wiring, genes placed by orthology)
- Key: -> activation, -| inhibition, => induced expression, =| repressed expression, --- binding, -+- dissociation, ..> indirect effect, -/- lost interaction, ... state change.
- bla/blaSGM/GL174_08755 [penP] -| beta-Lactam antibiotics
- beta-Lactam antibiotics -| GL174_06600 [mrcA]; mrdA; the complex of GL174_01995 [acrB] + GL174_16160 [oprM]

Genes
- nagZ (GL174_02095): beta-N-acetylhexosaminidase [K01207; EC 3.2.1.52]
- GL174_06600: PBP1A family penicillin-binding protein [K05366; EC 2.4.99.28, 3.4.16.4]
- mrdA (GL174_05665): penicillin-binding protein 2 [K05515; EC 3.4.16.4]
- bla (GL174_01810): beta-lactamase class A [K17836; EC 3.5.2.6]
- GL174_08755: beta-lactamase class A [K17836; EC 3.5.2.6]
- blaSGM (GL174_17245): beta-lactamase class A [K17836; EC 3.5.2.6]
- GL174_01995: MMPL family transporter [K18138]
- GL174_16160: efflux transporter outer membrane subunit [K18139]

Name of this pathway: beta-Lactam resistance - Sphingobium sp. CAP-1
KEGG pathway spca01501
Class: Human Diseases > Drug resistance: antimicrobial

The beta-lactam antibiotics are the most widely used group of antibiotics, which exert their effect by interfering with the structural crosslinking of peptidoglycans in bacterial cell walls. Over the past decades, a rapid increase in the number of beta-lactam-resistant clinical isolates is observed. Bacterial resistance to beta-lactam antibiotics can be achieved by any of the following strategies: producing inactivating enzymes called beta-lactamases, altering the beta-lactam targets of penicillin-binding proteins (PBPs), reducing transport of beta-lactams into the periplasmic space via changes in porins, and using the mechanisms for exclusion of beta-lactams by way of efflux pumps. Resistance may result from intrinsic properties of organisms, through gene mutations, and through plasmid- and transposon-specified genes.

Modules complete in this genome
- beta-Lactam resistance, Bla system (M00627)
